Pathway: Nucleotide metabolism - Apibacter sp. B3706
KEGG pathway apic01232
Organism: Apibacter sp. B3706
The steps and any description are KEGG's general ones. This genome's genes are matched to them by orthology.
Only part of this genome's gene assignments is listed here.
Class: Pathway map

Reactions:
  Xanthosine 5'-phosphate => GMP. ATP + Xanthosine 5'-phosphate + Ammonia <=> AMP + Diphosphate + GMP (R01230, EC 6.3.5.2). Catalysed by GMP synthase (glutamine-hydrolysing): guaA (G8C41_02390).
  Xanthosine 5'-phosphate => GMP. ATP + Xanthosine 5'-phosphate + L-Glutamine + H2O <=> AMP + Diphosphate + GMP + L-Glutamate (R01231, EC 6.3.5.2). Catalysed by GMP synthase (glutamine-hydrolysing): guaA.
  Hypoxanthine => IMP. IMP + Diphosphate <=> Hypoxanthine + 5-Phospho-alpha-D-ribose 1-diphosphate (R01132, EC 2.4.2.8). Catalysed by hypoxanthine phosphoribosyltransferase: hpt (G8C41_02965).
  Guanine => GMP. GMP + Diphosphate <=> Guanine + 5-Phospho-alpha-D-ribose 1-diphosphate (R01229, EC 2.4.2.8). Catalysed by hypoxanthine phosphoribosyltransferase: hpt.
  Uridine => UMP. ATP + Uridine <=> ADP + UMP (R00964, EC 2.7.1.48). Catalysed by uridine kinase: udk (G8C41_04895).
  Uridine => UMP. GTP + Uridine <=> GDP + UMP (R00968, EC 2.7.1.48). Catalysed by uridine kinase: udk.
  Cytidine => CMP. ATP + Cytidine <=> ADP + CMP (R00513, EC 2.7.1.48). Catalysed by uridine kinase: udk.
  Cytidine => CMP. GTP + Cytidine <=> GDP + CMP (R00517, EC 2.7.1.48). Catalysed by uridine kinase: udk.
  dTTP => dTMP. dTTP + H2O <=> dTMP + Diphosphate (R11323, EC 3.6.1.-). Catalysed by nucleoside triphosphate pyrophosphatase: maf (G8C41_04255).
  Xanthine => Xanthosine 5'-phosphate. Xanthosine 5'-phosphate + Diphosphate <=> Xanthine + 5-Phospho-alpha-D-ribose 1-diphosphate (R02142, EC 2.4.2.8). Catalysed by hypoxanthine phosphoribosyltransferase: hpt.
  UTP => UMP. UTP + H2O <=> UMP + Diphosphate (R00662, EC 3.6.1.-). Catalysed by nucleoside triphosphate pyrophosphatase: maf.
  CTP => CMP. CTP + H2O <=> CMP + Diphosphate (R00515, EC 3.6.1.-). Catalysed by nucleoside triphosphate pyrophosphatase: maf.
